Pathway: Pantothenate and CoA biosynthesis - Lactococcus sp. KTH0-1S
KEGG pathway lakt00770
Organism: Lactococcus sp. KTH0-1S (Prokaryotes > Bacteria > Bacilli > Lactococcus)
Genes are placed on KEGG's reference pathway by orthology. The organism may not use every step.
Only part of this genome's gene assignments is listed here.
Class: Metabolism > Metabolism of cofactors and vitamins

[Reactions]
- Pantetheine 4'-phosphate <=> Dephospho-CoA. ATP + Pantetheine 4'-phosphate <=> Diphosphate + Dephospho-CoA (R03035, EC 2.7.7.3). Catalysed by pantetheine-phosphate adenylyltransferase: coaD (ACRYLU_11030).
- Pantothenate => D-4'-Phosphopantothenate. ATP + Pantothenate <=> ADP + D-4'-Phosphopantothenate (R03018, EC 2.7.1.33). Catalysed by type I pantothenate kinase: coaA (ACRYLU_06980).
- CoA + Apo-[acyl-carrier protein] => Acyl-carrier protein + Adenosine 3',5'-bisphosphate. CoA + Apo-[acyl-carrier protein] <=> Adenosine 3',5'-bisphosphate + Acyl-carrier protein (R01625, EC 2.7.8.7). Catalysed by holo-[acyl-carrier protein] synthase: acpS (ACRYLU_04315).
- Pyruvate => (S)-2-Acetolactate. (S)-2-Acetolactate + CO2 <=> 2 Pyruvate (R00226, EC 2.2.1.6). Catalysed by acetolactate synthase I/III small subunit: ilvN (ACRYLU_05860).
- (S)-2-Acetolactate => (R)-2,3-Dihydroxy-3-methylbutanoate. (R)-2,3-Dihydroxy-3-methylbutanoate + NADP+ <=> (S)-2-Acetolactate + NADPH + H+ (R04439, EC 1.1.1.86). Catalysed by ketol-acid reductoisomerase: ilvC (ACRYLU_05865).
- Pantetheine => Pantetheine 4'-phosphate. ATP + Pantetheine <=> ADP + Pantetheine 4'-phosphate (R02971, EC 2.7.1.33). Catalysed by type I pantothenate kinase: coaA.
- N-((R)-Pantothenoyl)-L-cysteine => (R)-4'-Phosphopantothenoyl-L-cysteine. ATP + N-((R)-Pantothenoyl)-L-cysteine <=> ADP + (R)-4'-Phosphopantothenoyl-L-cysteine (R04391, EC 2.7.1.33). Catalysed by type I pantothenate kinase: coaA.
